Reactions with no subsystem in Escherichia coli 2 3916
Subsystem of AGORA2 Escherichia coli 2 3916, a genome-scale metabolic model of Escherichia coli 2 3916, version 2.01. It holds 40 reactions and 18 genes.

1. ATP synthase (four protons for one ATP), periplasmatic (ATPS4pp)
   ADP [cytosol] + 4 proton [periplasm] + hydrogenphosphate [cytosol] => ATP [cytosol] + Water [cytosol] + 3 proton [cytosol]

2. cytochrome oxidase bd (ubiquinol-8: 2 protons), periplasmatic (CYTBDpp)
   2 proton [cytosol] + 0.5 O2 [cytosol] + Ubiquinol-8 [cytosol] => Water [cytosol] + 2 proton [periplasm] + Ubiquinone-8 [cytosol]

3. formate dehydrogenase (quinone-8: 2 protons), periplasmatic (FDH2pp)
   Formate [cytosol] + 3 proton [cytosol] + Ubiquinone-8 [cytosol] => Carbon dioxide [cytosol] + 2 proton [periplasm] + Ubiquinol-8 [cytosol]

4. FMNH2-dependent monooxygenase (FDMO), EC 1.14.14.5
   Reduced FMN + Isethionic acid + O2 => FMN + glycolaldehyde + Water + proton + Sulfite  (cytosol)
   Genes: WP_000056006.1 or EC23916_RS12665

5. FMNH2-dependent monooxygenase (methanesulfonate) (FDMO2), EC 1.14.14.34, 1.14.14.5, 1.14.14.
   Reduced FMN + methanesulfonate + O2 => formaldehyde + FMN + Water + proton + Sulfite  (cytosol)
   Genes: EC23916_RS12665 or WP_000056006.1

6. FMNH2-dependent monooxygenase (ethanesulfonate) (FDMO3)
   ethanesulfonate + Reduced FMN + O2 => Acetaldehyde + FMN + Water + proton + Sulfite  (cytosol)
   Genes: EC23916_RS12665 or WP_000056006.1

7. FMNH2-dependent monooxygenase (butanesulfonate) (FDMO4), EC 1.14.14.5
   butanesulfonate + Reduced FMN + O2 => Butanal + FMN + Water + proton + Sulfite  (cytosol)
   Genes: WP_000056006.1 or EC23916_RS12665

8. FMN-dependent monooxygenase (hexanesulfonate) (FDMO5)
   Reduced FMN + hexanesulfonate + O2 => FMN + Water + proton + hexanal + Sulfite  (cytosol)
   Genes: EC23916_RS12665 or WP_000056006.1

9. FMNH2-dependent monooxygenase (sulfoacetate) (FDMO6)
   Reduced FMN + O2 + sulfoacetate => FMN + glyoxylate + Water + proton + Sulfite  (cytosol)
   Genes: EC23916_RS12665 or WP_000056006.1

10. Fe2 NAD oxidoreductase (FE2DH)
   2 Fe2+ + proton + Nicotinamide adenine dinucleotide <=> 2 Fe3+ + Nicotinamide adenine dinucleotide - reduced  (cytosol)
   Genes: EC23916_RS13465

11. bio1
   0.0079397 10-Formyltetrahydrofolate + 0.0079397 2-Demethylmenaquinone 8 + 0.0079397 5-Methyltetrahydrofolate + 0.0079397 acyl carrier protein + 0.0018061 Peptidoglycan polymer (n subunits) + 0.0079397 Adenosylcobalamin + 0.26756 L-alanine + 0.0079397 S-Adenosyl-L-methionine + 0.1934 L-arginine + 0.14833 L-asparagine + 0.14833 L-aspartate + 41.2914 ATP + 0.0079397 calcium(2+) + 0.0079397 Chloride + 0.0085871 cardiolipin (tetraoctadecanoyl, n-C18:0) + 0.0085871 cardiolipin (14-methyl-hexadecanoyl, anteiso-C17) + 0.0085871 cardiolipin (15-methyl-hexadecanoyl, iso-C17) + 0.0079397 Coenzyme A + 0.0079397 Co2+ + 0.025039 core oligosaccharide lipid A + 0.026124 CTP + 0.0079397 Cu2+ + 0.056954 L-cysteine + 0.013275 dATP + 0.013598 dCTP + 0.013598 dGTP + DNA replication + 0.02504 dTDP-L-rhamnose + 0.013275 dTTP + 0.0079397 Flavin adenine dinucleotide oxidized + 0.0079397 Fe2+ + 0.0079397 Fe3+ + 0.261 L-glutamine + 0.261 L-glutamate + 0.40933 Glycine + 0.0079397 Reduced glutathione + 0.042403 GTP + 41.257 proton + 0.081948 L-histidine + 0.27043 L-isoleucine + 0.0079397 potassium + 0.02504 KDO(2)-lipid IV(A) with laurate + 0.34746 L-leucine + 0.3237 L-lysine + 0.1135 L-methionine + 0.0079397 magnesium + 0.0079397 Mn2+ + 0.0079397 Menaquinone 8 + 0.0079397 Nicotinamide adenine dinucleotide + 0.0079397 Nicotinamide adenine dinucleotide phosphate + 0.0085871 phosphatidylethanolamine (dioctadecanoyl, n-C18:0) + 0.0085871 Phosphatidylethanolamine (14-methyl-hexadecanoyl, anteiso-C17) + 0.0085871 Phosphatidylethanolamine (15-methyl-hexadecanoyl, iso-C17) + 0.0085871 Phosphatidylglycerol (dioctadecanoyl, n-C18:0) + 0.0085871 Phosphatidylglycerol (14-methyl-hexadecanoyl, anteiso-C17) + 0.0085871 Phosphatidylglycerol (15-methyl-hexadecanoyl, iso-C17) + 0.17619 L-phenylalanine + 0.0079397 Protoheme + 0.16103 L-proline + Protein biosynthesis + 0.0079397 Putrescine + 0.0079397 Pyridoxal 5-phosphate + 0.0079397 Ubiquinone-8 + 0.0079397 Riboflavin + RNA transcription + 0.21675 L-serine + 0.0079397 Siroheme + 0.0079397 sulfate + 0.0079397 Spermidine + 0.0079397 5,6,7,8-Tetrahydrofolate + 0.0079397 Thiamine diphosphate + 0.18684 L-threonine + 0.054496 L-tryptophan + 0.11104 L-tyrosine + 0.0018061 Undecaprenyl diphosphate + 0.028225 UTP + 0.30772 L-valine + 0.0079397 Zinc => 0.0072242 Peptidoglycan polymer (n-1 subunits) + 41.257 ADP + 0.0079397 apoprotein + Produced biomass + 0.0079397 Cobinamide + 0.0079397 5,6-Dimethylbenzimidazole + 45.354 Water + 41.2491 hydrogenphosphate + 0.18489 Diphosphate  (cytosol)

12. flavin reductase (NAD) (FLVRx), EC 1.5.1.36, 1.5.1.41
   proton + Nicotinamide adenine dinucleotide - reduced + Riboflavin => Nicotinamide adenine dinucleotide + Reduced riboflavin  (cytosol)
   Genes: EC23916_RS08040

13. frdo (FRDO), EC 1.18.1.2
   Reduced ferredoxin + Nicotinamide adenine dinucleotide phosphate => Oxidized ferredoxin + proton + Nicotinamide adenine dinucleotide phosphate - reduced  (cytosol)
   Genes: WP_001287028.1 or EC23916_RS29865 or WP_000796332.1

14. hydrogen:ferredoxin oxidoreductase (HYD4), EC 1.12.7.2
   Reduced ferredoxin => Oxidized ferredoxin + Hydrogen  (cytosol)

15. hydrogenase (ubiquinone-8: 2 protons), periplasmatic (HYD1pp)
   Hydrogen [cytosol] + 2 proton [cytosol] + Ubiquinone-8 [cytosol] => 2 proton [periplasm] + Ubiquinol-8 [cytosol]

16. Hydrogenase (menaquinone8: 2 protons), periplasmatic (HYD2pp)
   Hydrogen [cytosol] + 2 proton [cytosol] + Menaquinone 8 [cytosol] => 2 proton [periplasm] + Menaquinol 8 [cytosol]

17. Cytochrome oxidase, proton pump (Menaquinol), periplasmatic (CYOmqpp)
   4 proton [cytosol] + Menaquinol 8 [cytosol] + 0.5 O2 [cytosol] => Water [cytosol] + 4 proton [periplasm] + Menaquinone 8 [cytosol]

18. NADH dehydrogenase (menaquinone-8 & 0 protons) (NADH10), EC 1.6.5.3
   proton + Menaquinone 8 + Nicotinamide adenine dinucleotide - reduced => Menaquinol 8 + Nicotinamide adenine dinucleotide  (cytosol)
   Genes: WP_000211045.1 or EC23916_RS01010

19. cytochrome oxidase bd (menaquinol-8: 2 protons), periplasmatic (CYTBD2pp)
   2 proton [cytosol] + Menaquinol 8 [cytosol] + 0.5 O2 [cytosol] => Water [cytosol] + 2 proton [periplasm] + Menaquinone 8 [cytosol]

20. Dimethyl sulfoxide reductase (Menaquinol 8) (DMSOR1), EC 1.8.5.3
   Dimethyl sulfoxide + Menaquinol 8 => Dimethyl sulfide + Water + Menaquinone 8  (cytosol)
   Genes: EC23916_RS12935 and EC23916_RS12925 and EC23916_RS12930

21. Dimethyl sulfoxide reductase (Menaquinol), periplasmatic (DMSORmqpp)
   Dimethyl sulfoxide [periplasm] + Menaquinol 8 [cytosol] => Dimethyl sulfide [periplasm] + Water [periplasm] + Menaquinone 8 [cytosol]

22. Ammonia-forming cytochrome c nitrite reductase, periplasmic (Menaquinol), periplasmatic (NO2rPmqpp)
   2 proton [periplasm] + 3 Menaquinol 8 [cytosol] + Nitrite [periplasm] => 2 Water [periplasm] + 3 Menaquinone 8 [cytosol] + Ammonium [periplasm]

23. Nitrate reductase (Menaquinol-8), periplasmatic (NO3R2pp)
   2 proton [cytosol] + Menaquinol 8 [cytosol] + Nitrate [cytosol] => Water [cytosol] + 2 proton [periplasm] + Menaquinone 8 [cytosol] + Nitrite [cytosol]

24. nitrite Reductase (NADH) (NTRIR2x), EC 1.7.1.15
   5 proton + 3 Nicotinamide adenine dinucleotide - reduced + Nitrite => 2 Water + 3 Nicotinamide adenine dinucleotide + Ammonium  (cytosol)
   Genes: 869688.5.4900_50.peg

25. Nitrite reductase (NADP) (NTRIR2y), EC 1.7.1.4
   5 proton + 3 Nicotinamide adenine dinucleotide phosphate - reduced + Nitrite => 2 Water + 3 Nicotinamide adenine dinucleotide phosphate + Ammonium  (cytosol)
   Genes: 869688.5.4900_50.peg

26. Cytochrome c nitrite reductase (NTRIR5), EC 1.7.2.2
   6 Ferricytochrome c + 2 Water + Ammonium <=> 6 Ferrocytochrome C + 8 proton + Nitrite  (cytosol)
   Genes: EC23916_RS09085

27. Respiratory nitrate reductase, periplasmic (Menaquinol), periplasmatic (NO3rPmqpp)
   Menaquinol 8 [cytosol] + Nitrate [periplasm] => Water [periplasm] + Menaquinone 8 [cytosol] + Nitrite [periplasm]

28. Ammonia-forming cytochrome c nitrite reductase, periplasmic (Ubiquinol), periplasmatic (NO2rPuqpp)
   2 proton [periplasm] + Nitrite [periplasm] + 3 Ubiquinol-8 [cytosol] => 2 Water [periplasm] + Ammonium [periplasm] + 3 Ubiquinone-8 [cytosol]

29. Trimethylamine N-oxide reductase (menaquinol 8) (TMAOR1), EC 1.6.6.9
   proton + Menaquinol 8 + Trimethylamine N-oxide => Water + Menaquinone 8 + trimethylamine  (cytosol)
   Genes: EC23916_RS12930 and EC23916_RS12925 and EC23916_RS12935

30. Trimethylamine N-oxide reductase menaquinol 8 (extracellular) irreversible, periplasmatic (TMAOR1epp)
   proton [periplasm] + Menaquinol 8 [cytosol] + Trimethylamine N-oxide [periplasm] => Water [periplasm] + Menaquinone 8 [cytosol] + trimethylamine [periplasm]

31. Trimethylamine N-oxide reductase demethylmenaquinol 8 (extracellular), periplasmatic (TMAOR2epp)
   2-Demethylmenaquinol 8 [cytosol] + proton [periplasm] + Trimethylamine N-oxide [periplasm] <=> 2-Demethylmenaquinone 8 [cytosol] + Water [periplasm] + trimethylamine [periplasm]

32. Hydrogenase (Demethylmenaquinone-8: 2 protons) (HYD3), EC 1.12.99.6
   2-Demethylmenaquinone 8 + Hydrogen => 2-Demethylmenaquinol 8  (cytosol)
   Genes: (EC23916_RS01720 or EC23916_RS05045) and (EC23916_RS05060 or EC23916_RS01725)

33. Dimethyl sulfoxide reductase (Demethylmenaquinol 8) (DMSOR2), EC 1.8.5.3
   2-Demethylmenaquinol 8 + Dimethyl sulfoxide => 2-Demethylmenaquinone 8 + Dimethyl sulfide + Water  (cytosol)
   Genes: EC23916_RS12930 and EC23916_RS12925 and EC23916_RS12935

34. NADH dehydrogenase (demethylmenaquinone-8 & 0 protons) (NADH9), EC 1.6.5.3
   2-Demethylmenaquinone 8 + proton + Nicotinamide adenine dinucleotide - reduced => 2-Demethylmenaquinol 8 + Nicotinamide adenine dinucleotide  (cytosol)
   Genes: EC23916_RS01010 or WP_000211045.1

35. Dimethyl sulfoxide reductase (2-demethylmenaquinone), periplasmatic (DMSORdmqpp)
   2-Demethylmenaquinol 8 [cytosol] + Dimethyl sulfoxide [periplasm] => 2-Demethylmenaquinone 8 [cytosol] + Dimethyl sulfide [periplasm] + Water [periplasm]

36. Trimethylamine N-oxide reductase (demethylmenaquinol 8) (TMAOR2), EC 1.6.6.9
   2-Demethylmenaquinol 8 + proton + Trimethylamine N-oxide => 2-Demethylmenaquinone 8 + Water + trimethylamine  (cytosol)
   Genes: EC23916_RS12925 and EC23916_RS12930 and EC23916_RS12935

37. NADH dehydrogenase (ubiquinone-8 ) (NADH5), EC 1.6.5.3
   proton + Nicotinamide adenine dinucleotide - reduced + Ubiquinone-8 => Nicotinamide adenine dinucleotide + Ubiquinol-8  (cytosol)
   Genes: EC23916_RS01010 or WP_000211045.1

38. NADH dehydrogenase (ubiquinone-8 & 3.5 protons), periplasmatic (NADH6pp)
   4.5 proton [cytosol] + Nicotinamide adenine dinucleotide - reduced [cytosol] + Ubiquinone-8 [cytosol] => 3.5 proton [periplasm] + Nicotinamide adenine dinucleotide [cytosol] + Ubiquinol-8 [cytosol]

39. Nitrate reductase (Ubiquinol-8), periplasmatic (NO3R1pp)
   2 proton [cytosol] + Nitrate [cytosol] + Ubiquinol-8 [cytosol] => Water [cytosol] + 2 proton [periplasm] + Nitrite [cytosol] + Ubiquinone-8 [cytosol]

40. Respiratory nitrate reductase, periplasmic (Ubiquinol), periplasmatic (NO3rPuqpp)
   Nitrate [periplasm] + Ubiquinol-8 [cytosol] => Water [periplasm] + Nitrite [periplasm] + Ubiquinone-8 [cytosol]

Genes: EC23916_RS12935, EC23916_RS12925, EC23916_RS12930, WP_000056006.1, EC23916_RS12665, EC23916_RS13465, EC23916_RS08040, WP_001287028.1, EC23916_RS29865, WP_000796332.1, EC23916_RS01720, EC23916_RS05045, EC23916_RS05060, EC23916_RS01725, WP_000211045.1, EC23916_RS01010, 869688.5.4900_50.peg, EC23916_RS09085